One subsystem of Psychrobacter_sp_A36_bc80_testmultiplegenomes (TheMEMOLab/SalmonMicrobialGenomeAtlas_SMGA), a genome-scale metabolic model of an organism or community that the file does not name: 8 reactions and 8 genes.
The model file names no subsystems; reactions are grouped by the subsystem or pathway that their identifiers have in BiGG, VMH, KEGG or MetaCyc, so a group may be only a fragment of its pathway.

reaction | equation | compartment | EC | gene rule | PMID
biotin synthase | 2 S-Adenosyl-L-methionine + L-Cysteine + Dethiobiotin → 2 L-Methionine + L-Alanine + Biotin + 2 5'-Deoxyadenosine | cytosol | 2.8.1.6 | Psychrobacter_sp._A36_bc80__testmultiplegenomes.RAST.CDS.1323 | -
3 oxo glutaryl acp methyl ester synthase | Malonyl-[acyl-carrier protein] + Malonyl-acp-methyl-ester ⇌ CO2 + ACP + 3-Ketoglutaryl-ACP-methyl-ester | cytosol | - | Psychrobacter_sp._A36_bc80__testmultiplegenomes.RAST.CDS.1269 or (Psychrobacter_sp._A36_bc80__testmultiplegenomes.RAST.CDS.1159 or Psychrobacter_sp._A36_bc80__testmultiplegenomes.RAST.CDS.1158) | -
3 oxo glutaryl acp methyl ester reductase | H+ + Nicotinamide adenine dinucleotide phosphate - reduced + 3-Ketoglutaryl-ACP-methyl-ester ⇌ Nicotinamide adenine dinucleotide phosphate + 3-Hydroxyglutaryl-ACP-methyl-ester | cytosol | 1.1.1.100 | Psychrobacter_sp._A36_bc80__testmultiplegenomes.RAST.CDS.3752 | -
RXN 11477c | 3-Hydroxyglutaryl-ACP-methyl-ester → H2O + Enoylglutaryl-ACP-methyl-esters | cytosol | 4.2.1.59 | Psychrobacter_sp._A36_bc80__testmultiplegenomes.RAST.CDS.1927 | -
RXN 11478c | H+ + Nicotinamide adenine dinucleotide phosphate - reduced + Enoylglutaryl-ACP-methyl-esters ⇌ Nicotinamide adenine dinucleotide phosphate + Glutaryl-ACP-methyl-esters | cytosol | 1.3.1.10 | Psychrobacter_sp._A36_bc80__testmultiplegenomes.RAST.CDS.2723 | -
RXN 11479c | Malonyl-[acyl-carrier protein] + Glutaryl-ACP-methyl-esters → CO2 + ACP + 3-Ketopimeloyl-ACP-methyl-esters | cytosol | 2.3.1.41 | Psychrobacter_sp._A36_bc80__testmultiplegenomes.RAST.CDS.1269 | -
3 oxo pimeloyl acp methyl ester reductase | H+ + Nicotinamide adenine dinucleotide phosphate - reduced + 3-Ketopimeloyl-ACP-methyl-esters ⇌ Nicotinamide adenine dinucleotide phosphate + 3-hydroxypimeloyl-ACP-methyl-esters | cytosol | 1.1.1.100 | Psychrobacter_sp._A36_bc80__testmultiplegenomes.RAST.CDS.3923 or Psychrobacter_sp._A36_bc80__testmultiplegenomes.RAST.CDS.3752 | -
RXN 11481c | 3-hydroxypimeloyl-ACP-methyl-esters → H2O + Enoylpimeloyl-ACP-methyl-esters | cytosol | 4.2.1.59 | Psychrobacter_sp._A36_bc80__testmultiplegenomes.RAST.CDS.1927 | -

Subsystem: biotin biosynthesis I